# Mismatch repair - Pseudomonas putida KT2440
KEGG pathway ppu03430
Organism: Pseudomonas putida KT2440 (Prokaryotes > Bacteria > other Gammaproteobacteria > Pseudomonas)
Derived from the reference map by orthology, which does not show that the pathway is active here.
Class: Genetic Information Processing > Replication and repair

[Genes]
  mutS (PP_1626): DNA mismatch repair protein MutS [K03555]
  mutL (PP_4896): DNA mismatch repair protein MutL [K03572]
  uvrD (PP_5352): DNA-dependent ATPase I and helicase II, nucleotide Excision Repair Complex [K03657; EC 5.6.2.4]
  sbcB (PP_1365): exodeoxyribonuclease I [K01141; EC 3.1.11.1]
  xseA (PP_1027): Exodeoxyribonuclease 7 large subunit [K03601; EC 3.1.11.6]
  xseB (PP_0529): Exodeoxyribonuclease 7 small subunit [K03602; EC 3.1.11.6]
  recJ (PP_1477): ssDNA-specific exonuclease RecJ [K07462; EC 3.1.-.-]
  ssb (PP_0485): Single-stranded DNA-binding protein [K03111]
  dnaEA (PP_1606): DNA polymerase III, alpha subunit [K02337; EC 2.7.7.7]
  dnaN (PP_0011): DNA polymerase III subunit beta [K02338; EC 2.7.7.7]
  dnaX (PP_4269): DNA polymerase III, gamma subunit [K02343; EC 2.7.7.7]
  holA (PP_4796): DNA polymerase III, delta subunit [K02340; EC 2.7.7.7]
  holB (PP_1966): DNA polymerase III subunit delta' [K02341; EC 2.7.7.7]
  PP_0353: Exonuclease [K02342; EC 2.7.7.7]
  dnaQ (PP_4141): DNA polymerase III subunit epsilon [K02342; EC 2.7.7.7]
  PP_4768: Exonuclease [K02342; EC 2.7.7.7]
  holC (PP_0979): DNA polymerase III subunit chi [K02339; EC 2.7.7.7]
  ligA (PP_4274): DNA ligase [K01972; EC 6.5.1.2]
  ligB (PP_4968): DNA ligase B [K01972; EC 6.5.1.2]
